P1_D1 (Mvgnu/glyclact): Methylglyoxal Metabolism
Organism: an organism or community that the file does not name
7 reactions and 14 genes.
The model file names no subsystems; reactions are grouped by the subsystem or pathway that their identifiers have in BiGG, VMH, KEGG or MetaCyc, so a group may be only a fragment of its pathway.

1. Aminoacetone:oxygen oxidoreductase(deaminating)(flavin-containing) (AACTOOR), EC 1.4.3.21, 1.4.3.4, 1.4.3.6
   Aminoacetone + H2O + O2 -> Hydrogen peroxide + Methylglyoxal + Ammonium  (cytosol)

2. Aldose reductase (methylglyoxal) (ALR2), EC 1.1.1.-
   H+ + Methylglyoxal + NADPH -> Acetol cytosol + NADP+  (cytosol)
   Genes: LEKOLBFH_00241 or LEKOLBFH_01361 or LEKOLBFH_01787 or LEKOLBFH_02145 or LEKOLBFH_03456 or LEKOLBFH_03789 or LEKOLBFH_03799

3. D-Lactaldehyde:NAD+ 1-oxidoreductase (LALDO2x), EC 1.1.1.78, 1.1.1.79
   H+ + Methylglyoxal + NADH -> D-Lactaldehyde + NAD+  (cytosol)
   Genes: LEKOLBFH_04175

4. Lacaldehyde reductase (R-propane-1,2-diol forming) (LCARR), EC 1.1.1.77
   H+ + D-Lactaldehyde + NADH <-> (R)-Propane-1,2-diol + NAD+  (cytosol)
   Genes: LEKOLBFH_03740

5. Lactoylglutathione lyase (LGTHL), EC 4.4.1.5
   Reduced glutathione + Methylglyoxal -> (R)-S-Lactoylglutathione  (cytosol)
   Genes: LEKOLBFH_03039 or LEKOLBFH_04651

6. Hydroxyacylglutathione hydrolase (GLYOX), EC 3.1.2.6
   H2O + (R)-S-Lactoylglutathione -> Reduced glutathione + H+ + D-Lactate  (cytosol)
   Genes: LEKOLBFH_00543 or LEKOLBFH_01355

7. Methylglyoxal synthase (MGSA), EC 4.2.3.3
   Dihydroxyacetone phosphate -> Methylglyoxal + Phosphate  (cytosol)
   Genes: LEKOLBFH_00498 (can also be spontaneous)